Energy metabolism in Listeria monocytogenes ATCC 19115
Subsystem of Listeria_monocytogenes_4b_F2365 (opencobra/cobratoolbox), a genome-scale metabolic model of Listeria monocytogenes ATCC 19115. It holds 9 reactions and 24 genes.

reaction | equation | compartment | EC | gene rule | PMID
ATPS4: ATP synthase (four protons for one ATP) | phosphate [cytosol] + ADP [cytosol] + 4 H+ [extracellular space] → H2O [cytosol] + 3 H+ [cytosol] + ATP [cytosol] | several | - | (265669.14.peg.2496 or 265669.14.peg.104) and 265669.14.peg.2494 and 265669.14.peg.2495 and (265669.14.peg.108 or 265669.14.peg.2491) and (265669.14.peg.107 or 265669.14.peg.2492) and (265669.14.peg.106 or 265669.14.peg.2493) and 265669.14.peg.2497 and 265669.14.peg.2490 | -
CYTBD: cytochrome oxidase bd (ubiquinol-8: 2 protons) | 2 H+ [cytosol] + 0.5 O2 [cytosol] + Ubiquinol-8 [cytosol] → H2O [cytosol] + 2 H+ [extracellular space] + Ubiquinone-8 [cytosol] | several | - | (265669.14.peg.2686 and 265669.14.peg.2685) or ((265669.14.peg.1135 or 265669.14.peg.2683) and (265669.14.peg.2684 or 265669.14.peg.1134)) | -
CYTB_B3: menauinol oxidase (7:2 protons) | 4 H+ [cytosol] + 0.5 O2 [cytosol] + Menaquinol 7 [cytosol] → H2O [cytosol] + 4 H+ [extracellular space] + Menaquinone 7 [cytosol] | several | - | 265669.14.peg.20 and 265669.14.peg.17 and 265669.14.peg.19 and 265669.14.peg.18 | -
FICYTCOX: Ferricytochrome-c:Fe2+ oxidoreductase | Fe2+ + Ferricytochrome c → Fe3+ + Ferrocytochrome C | cytosol | - | - | -
HYD1: hydrogenase (ubiquinone-8: 2 protons) | 2 H+ [cytosol] + Ubiquinone-8 [cytosol] + Hydrogen [cytosol] → 2 H+ [extracellular space] + Ubiquinol-8 [cytosol] | several | - | 265669.14.peg.2686 | -
NADH5: NADH dehydrogenase (ubiquinone-8 ) | H+ + NADH + Ubiquinone-8 → NAD+ + Ubiquinol-8 | cytosol | - | 265669.14.peg.2354 or 265669.14.peg.120 | -
NADH9: NADH dehydrogenase (demethylmenaquinone-8 & 0 protons) | H+ + NADH + 2-Demethylmenaquinone 8 → NAD+ + 2-Demethylmenaquinol 8 | cytosol | - | 265669.14.peg.2354 or 265669.14.peg.120 | -
CYTBD2: cytochrome oxidase bd (menaquinol-8: 2 protons) | 2 H+ [cytosol] + 0.5 O2 [cytosol] + Menaquinol 8 [cytosol] → H2O [cytosol] + 2 H+ [extracellular space] + Menaquinone 8 [cytosol] | several | - | 265669.14.peg.2686 or 265669.14.peg.2685 | -
NADH10: NADH dehydrogenase (menaquinone-8 & 0 protons) | H+ + NADH + Menaquinone 8 → NAD+ + Menaquinol 8 | cytosol | - | 265669.14.peg.2354 or 265669.14.peg.120 | -

Genes: 265669.14.peg.2496, 265669.14.peg.104, 265669.14.peg.2494, 265669.14.peg.2495, 265669.14.peg.108, 265669.14.peg.2491, 265669.14.peg.107, 265669.14.peg.2492, 265669.14.peg.106, 265669.14.peg.2493, 265669.14.peg.2497, 265669.14.peg.2490, 265669.14.peg.2686, 265669.14.peg.2685, 265669.14.peg.1135, 265669.14.peg.2683, 265669.14.peg.2684, 265669.14.peg.1134, 265669.14.peg.20, 265669.14.peg.17, 265669.14.peg.19, 265669.14.peg.18, 265669.14.peg.2354, 265669.14.peg.120